# Starch and sucrose metabolism - Actinomyces sp. oral taxon 897
KEGG pathway acto00500
Organism: Actinomyces sp. oral taxon 897 (Prokaryotes > Bacteria > Actinomycetota > Actinomyces)
Genes are placed on KEGG's reference pathway by orthology. The organism may not use every step.
Class: Metabolism > Carbohydrate metabolism

Trehalose biosynthesis, D-glucose-1P => trehalose (module M00565, partly present)
(1) D-Glucose 1-phosphate => ADP-glucose. ATP + D-Glucose 1-phosphate <=> Diphosphate + ADP-glucose (R00948, EC 2.7.7.27). Catalysed by glucose-1-phosphate adenylyltransferase: glgC (C3V41_02770).
(2) ADP-glucose => Amylose. Reaction R02421. No gene is listed for this step.
(3) Amylose <=> Starch (R02110, EC 2.4.1.18). Catalysed by 1,4-alpha-glucan branching enzyme: C3V41_12405.
(4) Starch => Maltodextrin. Starch + n H2O <=> (n+1) Maltodextrin (R11261, EC 3.2.1.68). Catalysed by isoamylase: glgX (C3V41_03940), glgX (C3V41_12445).
(5) Maltodextrin <=> 1-alpha-D-[(1->4)-alpha-D-Glucosyl](n-1)-alpha-D-glucopyranoside. Reaction R01824. No gene is listed for this step.
(6) 1-alpha-D-[(1->4)-alpha-D-Glucosyl](n-1)-alpha-D-glucopyranoside => alpha,alpha-Trehalose. 1-alpha-D-[(1->4)-alpha-D-Glucosyl](n-1)-alpha-D-glucopyranoside + H2O <=> alpha,alpha-Trehalose + Maltodextrin (R11256, EC 3.2.1.141). Catalysed by maltooligosyltrehalose trehalohydrolase: C3V41_03950.

Glycogen degradation, glycogen => glucose-6P (module M00855, partly present)
(1) Starch => D-Glucose 1-phosphate. Starch + Orthophosphate <=> Amylose + D-Glucose 1-phosphate (R02111, EC 2.4.1.1). Catalysed by glycogen phosphorylase: C3V41_01465; 4-alpha-glucanotransferase: malQ (C3V41_00420).
(2) D-Glucose 1-phosphate <=> D-Glucose 6-phosphate (R08639, EC 5.4.2.2). Catalysed by phosphoglucomutase: C3V41_09020.

Further reactions
D-Glucose 1-phosphate => UDP-glucose. UTP + D-Glucose 1-phosphate <=> Diphosphate + UDP-glucose (R00289, EC 2.7.7.9). Catalysed by UTP--glucose-1-phosphate uridylyltransferase: C3V41_03435.
D-Glucose => D-Glucose 6-phosphate. ATP + D-Glucose <=> ADP + D-Glucose 6-phosphate (R00299, EC 2.7.1.2). Catalysed by glucokinase: C3V41_09575, C3V41_00800.
D-Glucose + ADP-glucose => alpha,alpha-Trehalose. ADP-glucose + D-Glucose <=> alpha,alpha-Trehalose + ADP (R08946, EC 2.4.1.245). Catalysed by trehalose synthase: C3V41_11440.
D-Glucose + UDP-glucose => alpha,alpha-Trehalose. UDP-glucose + D-Glucose <=> alpha,alpha-Trehalose + UDP (R11306, EC 2.4.1.245). Catalysed by trehalose synthase: C3V41_11440.
D-Glucose 6-phosphate <=> D-Fructose 6-phosphate (R00771, EC 5.3.1.9). Catalysed by glucose-6-phosphate isomerase: C3V41_02890.
alpha,alpha'-Trehalose 6-phosphate => D-Glucose + D-Glucose 6-phosphate. H2O + alpha,alpha'-Trehalose 6-phosphate <=> D-Glucose + D-Glucose 6-phosphate (R00837, EC 3.2.1.93). Catalysed by trehalose-6-phosphate hydrolase: C3V41_00645.
alpha,alpha-Trehalose => alpha,alpha'-Trehalose 6-phosphate. alpha,alpha-Trehalose + Protein N(pi)-phospho-L-histidine <=> alpha,alpha'-Trehalose 6-phosphate + Protein histidine (R02780, EC 2.7.1.201). Catalysed by sugar PTS system EIIA component: C3V41_00425.
D-Glucose 1-phosphate + ADP-glucose => alpha-Maltose 1-phosphate. ADP-glucose + D-Glucose 1-phosphate <=> ADP + alpha-Maltose 1-phosphate (R11530, EC 2.4.1.342). Catalysed by alpha-maltose-1-phosphate synthase: C3V41_02775.
alpha-Maltose 1-phosphate => Amylose. alpha-Maltose 1-phosphate + Amylose(n) <=> Orthophosphate + Amylose(n+2) (R09994, EC 2.4.99.16). Catalysed by starch synthase (maltosyl-transferring): C3V41_12415.
6-Phospho-beta-D-glucosyl-(1,4)-D-glucose => D-Glucose 6-phosphate + D-Glucose. 6-Phospho-beta-D-glucosyl-(1,4)-D-glucose + H2O <=> D-Glucose + D-Glucose 6-phosphate (R00839, EC 3.2.1.86). Catalysed by 6-phospho-beta-glucosidase: C3V41_03385.
Starch <=> Dextrin + Maltose (R02112, EC 3.2.1.133). Catalysed by cyclomaltodextrinase / maltogenic alpha-amylase / neopullulanase: C3V41_12225.
Maltose => D-Glucose. Maltose + H2O <=> 2 D-Glucose (R00028, EC 3.2.1.20). Catalysed by alpha-glucosidase: C3V41_02510, C3V41_02530.
Maltose => Maltose 6'-phosphate. Protein N(pi)-phospho-L-histidine + Maltose <=> Protein histidine + Maltose 6'-phosphate (R04111, EC 2.7.1.208). Catalysed by sugar PTS system EIIA component: C3V41_00425.
Maltose => D-Glucose + Amylose. Amylose + n D-Glucose <=> n Maltose (R05196, EC 2.4.1.25). Catalysed by 4-alpha-glucanotransferase: malQ.
Maltose => alpha-Maltose 1-phosphate. ATP + Maltose <=> ADP + alpha-Maltose 1-phosphate (R09945, EC 2.7.1.175). Catalysed by maltokinase: C3V41_12410.
Dextrin => D-Glucose. Dextrin + H2O <=> D-Glucose + Dextrin (R01791, EC 3.2.1.10). Catalysed by oligo-1,6-glucosidase: C3V41_01250.
Cyclomaltodextrin => Maltodextrin. Cyclomaltodextrin + H2O <=> Maltodextrin (R03122, EC 3.2.1.54). Catalysed by cyclomaltodextrinase / maltogenic alpha-amylase / neopullulanase: C3V41_12225.
Maltodextrin => Maltose. Maltodextrin + H2O <=> Maltose (R11262, EC 3.2.1.133). Catalysed by cyclomaltodextrinase / maltogenic alpha-amylase / neopullulanase: C3V41_12225.
Sucrose => D-Glucose + D-Fructose. Sucrose + H2O <=> D-Fructose + D-Glucose (R00801, EC 3.2.1.10, 3.2.1.20, 3.2.1.26). Catalysed by oligo-1,6-glucosidase: C3V41_01250; alpha-glucosidase: C3V41_02510, C3V41_02530; beta-fructofuranosidase: C3V41_03040.
D-Fructose => D-Fructose 6-phosphate. ATP + D-Fructose <=> ADP + D-Fructose 6-phosphate (R00760, EC 2.7.1.4). Catalysed by fructokinase: C3V41_10605.
Sucrose => Sucrose 6-phosphate. Sucrose + Protein N(pi)-phospho-L-histidine <=> Sucrose 6-phosphate + Protein histidine (R00811, EC 2.7.1.211). Catalysed by sucrose PTS system EIIBCA or EIIBC component: C3V41_03045, C3V41_08695.
Sucrose 6-phosphate => D-Fructose + D-Glucose 6-phosphate. Sucrose 6-phosphate + H2O <=> D-Fructose + D-Glucose 6-phosphate (R03921, EC 3.2.1.26). Catalysed by beta-fructofuranosidase: C3V41_03040.
Isomaltose => D-Glucose. Isomaltose + H2O <=> alpha-D-Glucose + D-Glucose (R01718, EC 3.2.1.10). Catalysed by oligo-1,6-glucosidase: C3V41_01250.
